blankName (saracardoso/Metabolic_Models): Pyruvate metabolism
Organism: Homo sapiens
33 reactions and 47 genes.

reaction | equation | compartment | EC | gene rule | PMID
MAR01568 | acetaldehyde + H2O + NAD+ => acetate + 2 H+ + NADH | cytosol | 1.2.1.4, 1.2.1.5 | ALDH3B1 or ALDH3A1 or ALDH3B2 or ALDH1A3 | 11790142, 2060039, 2549038, 4387261, 8155713, 8328987 Closed in the default model.
MAR04087 | malate + NAD+ => CO2 + NADH + pyruvate | mitochondria | 1.1.1.38, 1.1.1.39 | ME2 or ME3 | 15989682, 16171388, 4407365, 4778267, 7757881, 8106447 Closed in the default model.
MAR04143 | ATP + HCO3- + pyruvate => ADP + H+ + OAA + Pi | mitochondria | 6.4.1.1 | PC | 12437512, 7918683 Closed in the default model.
MAR04103 | GTP + OAA => CO2 + GDP + PEP | mitochondria | 4.1.1.32 | PCK2 | 11851336, 14505680, 728402, 8325643, 8645161
MAR04280 | H+ + NADH + pyruvate <=> L-lactate + NAD+ | mitochondria | 1.1.1.27 | LDHB or LDHA or UEVLD or LDHC or LDHAL6A or LDHAL6B | 12042361, 17045662, 7449128, 9927705, 18253497
MAR04089 | malate + NADP+ => CO2 + NADPH + pyruvate | cytosol | 1.1.1.38, 1.1.1.40 | RWDD2A or ME1 | 15989682, 16171388, 1935931, 4407365, 4778267, 7757881, 8106447 Closed in the default model.
MAR08512 | D-lactate + NAD+ <=> H+ + NADH + pyruvate | cytosol | 1.1.2.4 | LDHD | -
MAR04091 | malate + NADP+ => CO2 + NADPH + pyruvate | mitochondria | 1.1.1.38, 1.1.1.40 | ME2 or ME3 | 15989682, 16171388, 1935931, 4407365, 4778267, 7757881, 8106447 Closed in the default model.
MAR04093 | acetyl-CoA + H2O => acetate + CoA + H+ | cytosol | 3.1.2.1 | ACOT12 | 11322891, 12545200, 16951743, 34392, 6151837, 7696329 Closed in the default model.
MAR04095 | acetyl-CoA + H2O => acetate + CoA + H+ | mitochondria | 3.1.2.1 | ACOT12 | 11322891, 12545200, 16951743, 34392, 6151837, 7696329 Closed in the default model.
MAR04101 | GTP + OAA => CO2 + GDP + PEP | cytosol | 4.1.1.32 | PCK1 | 11851336, 14505680, 728402, 8325643, 8645161 Closed in the default model.
MAR04193 | CDP + H+ + PEP => CTP + pyruvate | cytosol | 2.7.1.40 | PKM or PKLR | 1009117, 7154942
MAR08498 | acetone + H+ + NADPH + O2 => H2O + hydroxyacetone + NADP+ | cytosol | - | CYP2E1 | - Closed in the default model.
MAR08499 | H+ + hydroxyacetone + NADPH + O2 => 2 H2O + methylglyoxal + NADP+ | cytosol | - | CYP2E1 | - Closed in the default model.
MAR03853 | GSH + methylglyoxal => (R)-S-lactoylglutathione | cytosol | 4.4.1.5 | GLO1 or GLOD4 | -
MAR03857 | (R)-S-lactoylglutathione + H2O => D-lactate + GSH + H+ | cytosol | 3.1.2.6 | HAGH or HAGHL | -
MAR03859 | D-lactate [cytosol] + 2 ferricytochrome C [mitochondria] => 2 ferrocytochrome C [mitochondria] + 2 H+ [cytosol] + pyruvate [cytosol] | several | 1.1.2.4 | LDHD or CYB5D1 | - Closed in the default model.
MAR08502 | (R)-S-lactoylglutathione + H+ + NADH <=> D-lactaldehyde + GSH + NAD+ | cytosol | 1.1.1.1 | ADHFE1 or ADH6 or ADH1A or ADH7 or ADH1B or ADH5 or ADH4 or ADH1C | -
MAR08504 | D-lactaldehyde + H2O + NAD+ => D-lactate + 2 H+ + NADH | cytosol | 1.2.1.3 | ALDH3A2 or ALDH2 or ALDH1B1 or ALDH9A1 or ALDH7A1 | - Closed in the default model.
MAR08509 | D-lactaldehyde + H+ + NADPH => NADP+ + propane-1,2-diol | cytosol | 1.1.1.21, 1.1.1.2 | AKR7A2 or AKR1B1 or AKR1A1 | -
MAR08507 | NAD+ + propane-1,2-diol => D-lactaldehyde + H+ + NADH | cytosol | - | ADHFE1 or ADH6 or PTGR3 or ADH1A or ADH7 or ADH1B or ADH5 or ADH4 or ADH1C | - Closed in the default model.
MAR08508 | NAD+ + propane-1,2-diol => H+ + lactaldehyde + NADH | cytosol | - | ADHFE1 or ADH6 or PTGR3 or ADH1A or ADH7 or ADH1B or ADH5 or ADH4 or ADH1C | - Closed in the default model.
MAR03855 | H+ + lactaldehyde + NADPH => NADP+ + propane-1,2-diol | cytosol | 1.1.1.21 | AKR1B1 or AKR1B10 | - Closed in the default model.
MAR08503 | H2O + lactaldehyde + NAD+ => 2 H+ + L-lactate + NADH | cytosol | 1.2.1.4, 1.2.1.5 | ALDH3B1 or ALDH3A2 or ALDH3A1 or ALDH3B2 or ALDH9A1 or ALDH7A1 or ALDH1A3 | - Closed in the default model.
MAR08514 | 2 ferricytochrome C [mitochondria] + L-lactate [cytosol] => 2 ferrocytochrome C [mitochondria] + 2 H+ [cytosol] + pyruvate [cytosol] | several | 1.1.2.4 | LDHD or CYB5D1 | - Closed in the default model.
MAR03854 | H+ + methylglyoxal + NADH => lactaldehyde + NAD+ | cytosol | 1.1.1.21 | AKR1B1 or AKR1B10 | - Closed in the default model.
MAR08497 | H+ + methylglyoxal + NADPH => hydroxyacetone + NADP+ | cytosol | 1.1.1.21, 1.1.1.2 | AKR7A2 or AKR1B1 or AKR1A1 | -
MAR08500 | H+ + hydroxyacetone + NADPH => NADP+ + propane-1,2-diol | cytosol | 1.1.1.21, 1.1.1.2 | AKR7A2 or AKR1B1 or AKR1A1 | -
MAR08501 | H+ + methylglyoxal + NADPH => D-lactaldehyde + NADP+ | cytosol | 1.1.1.79, 1.1.1.81 | GRHPR | -
MAR08506 | H2O + lactaldehyde + NAD+ => 2 H+ + L-lactate + NADH | mitochondria | 1.2.1.3 | ALDH3A2 or ALDH2 or ALDH1B1 or ALDH9A1 or ALDH7A1 | - Closed in the default model.
MAR08511 | (R)-S-lactoylglutathione + H2O => D-lactate + GSH + H+ | mitochondria | 3.1.2.6 | HAGH or HAGHL | -
MAR08516 | DHAP => methylglyoxal + Pi | cytosol | - | AUH | -
MAR08517 | GAP => methylglyoxal + Pi | cytosol | 4.2.3.3 | - | - Closed in the default model.